One subsystem of KBase model GCF_000166395.1, a genome-scale metabolic model of Leadbetterella byssophila DSM 17132: 7 reactions and 10 genes.
The model file names no subsystems; reactions are grouped by the subsystem or pathway that their identifiers have in BiGG, VMH, KEGG or MetaCyc, so a group may be only a fragment of its pathway.

- D-fructose-1-phosphate <=> Glycerone-phosphate + D-Glyceraldehyde in the cytosol. D-Fructose 1-phosphate D-glyceraldehyde-3-phosphate-lyase (EC 4.1.2.13), encoded by LBYS_RS00070 and LBYS_RS15040. KEGG R02568.
- L-Rhamnulose 1-phosphate <=> Glycerone-phosphate + L-Lactaldehyde in the cytosol. L-Rhamnulose-1-phosphate lactaldehyde-lyase (EC 4.1.2.19), encoded by LBYS_RS11660. KEGG R02263.
- NADP + GDP-L-fucose <=> NADPH + H+ + GDP-4-dehydro-D-rhamnose in the cytosol. GDP-L-fucose:NADP+ 4-oxidoreductase (3,5-epimerizing) (EC 1.1.1.271), encoded by LBYS_RS14490. KEGG R05692.
- L-Rhamnose <=> L-Rhamnulose in the cytosol. L-Rhamnose ketol-isomerase (EC 5.3.1.14), encoded by LBYS_RS11655. KEGG R02437.
- D-mannose-6-phosphate <=> D-Mannose1-phosphate in the cytosol. D-Mannose 6-phosphate 1,6-phosphomutase (EC 5.4.2.8), encoded by LBYS_RS16710. KEGG R01818.
- GDP + D-Mannose1-phosphate <=> Phosphate + GDP-mannose in the cytosol. GDP:D-mannose-1-phosphate guanylyltransferase (EC 2.7.7.22), encoded by LBYS_RS02595 and LBYS_RS09995. KEGG R00883.
- GDP-mannose => H2O + GDP-4-dehydro-D-rhamnose in the cytosol. GDP-mannose 4,6-hydro-lyase (GDP-4-dehydro-6-deoxy-D-mannose-forming) (EC 4.2.1.47), encoded by LBYS_RS14625 and LBYS_RS12265. KEGG R00888.

Subsystem: Fructose and mannose metabolism